Valine, leucine, and isoleucine metabolism in an organism or community that the file does not name
Subsystem of SRR9274653.asm1 (Gibbons-Lab/2021_microbiome_course_data), a genome-scale metabolic model of an organism or community that the file does not name. It holds 18 reactions and 16 genes.
The model file names no subsystems; reactions are grouped by the subsystem or pathway that their identifiers have in BiGG, VMH, KEGG or MetaCyc, so a group may be only a fragment of its pathway.

1. Dihydroxy-acid dehydratase (2,3-dihydroxy-3-methylbutanoate), EC 4.2.1.9
   (R)-2,3-Dihydroxy-3-methylbutanoate -> 3-Methyl-2-oxobutanoate + H2O  (cytosol)
   Genes: k141_30_360

2. 2-isopropylmalate synthase, EC 2.3.3.13
   3-Methyl-2-oxobutanoate + Acetyl-CoA + H2O -> 3-Carboxy-3-hydroxy-4-methylpentanoate + CoA + H+  (cytosol)
   Genes: k141_0_163

3. 2-isopropylmalate hydratase, EC 4.2.1.33
   2-Isopropylmaleate + H2O <-> 3-Carboxy-3-hydroxy-4-methylpentanoate  (cytosol)
   Genes: k141_0_194 or k141_0_195 or (k141_0_194 and k141_0_195)

4. Valine transaminase, EC 2.6.1.42, 2.6.1.6
   2-Oxoglutarate + L-Valine <-> 3-Methyl-2-oxobutanoate + L-Glutamate  (cytosol)
   Genes: k141_30_70

5. Valine-pyruvate aminotransferase, EC 2.6.1.66
   3-Methyl-2-oxobutanoate + L-Alanine <-> Pyruvate + L-Valine  (cytosol)
   Genes: k141_24_34

6. 2-aceto-2-hydroxybutanoate synthase, EC 2.2.1.6
   2-Oxobutanoate + H+ + Pyruvate -> (S)-2-Aceto-2-hydroxybutanoate + CO2  (cytosol)
   Genes: k141_0_232 or k141_0_233 or (k141_0_232 and k141_0_233)

7. Ketol-acid reductoisomerase (2-Acetolactate), EC 1.1.1.86
   (S)-2-Aceto-2-hydroxybutanoate + H+ + NADPH <-> (R)-2,3-Dihydroxy-3-methylpentanoate + NADP+  (cytosol)
   Genes: k141_0_90 or k141_0_91

8. Dihydroxy-acid dehydratase (2,3-dihydroxy-3-methylpentanoate), EC 4.2.1.9
   (R)-2,3-Dihydroxy-3-methylpentanoate -> (S)-3-Methyl-2-oxopentanoate + H2O  (cytosol)
   Genes: k141_30_360

9. Isoleucine transaminase, EC 2.6.1.42
   2-Oxoglutarate + L-Isoleucine <-> (S)-3-Methyl-2-oxopentanoate + L-Glutamate  (cytosol)
   Genes: k141_0_84 or k141_30_70

10. Leucine transaminase, EC 2.6.1.42, 2.6.1.6, 2.6.1.67
   2-Oxoglutarate + L-Leucine <-> 4-Methyl-2-oxopentanoate + L-Glutamate  (cytosol)
   Genes: k141_0_84 or k141_30_70

11. Acetolactate synthase, EC 2.2.1.6
   H+ + 2 Pyruvate -> (S)-2-Acetolactate + CO2  (cytosol)
   Genes: k141_0_232 or k141_0_233 or (k141_0_232 and k141_0_233)

12. Ketol-acid reductoisomerase (2,3-dihydroxy-3-methylbutanoate), EC 1.1.1.383, 1.1.1.86
   (R)-2,3-Dihydroxy-3-methylbutanoate + NADP+ <-> (S)-2-Acetolactate + H+ + NADPH  (cytosol)
   Genes: k141_0_90 or k141_0_91

13. IBHH
   2 methylbutyraldehyde + NADH <-> H+ + Isobutanol + NAD+  (cytosol)
   Genes: k141_30_516 or k141_8_21

14. 3-isopropylmalate dehydrogenase, EC 1.1.1.85
   3-Carboxy-2-hydroxy-4-methylpentanoate + NAD+ -> 3-Carboxy-4-methyl-2-oxopentanoate + H+ + NADH  (cytosol)
   Genes: k141_13_6

15. 2-Oxo-4-methyl-3-carboxypentanoate decarboxylation, EC 1.1.1.85
   3-Carboxy-4-methyl-2-oxopentanoate + H+ -> 4-Methyl-2-oxopentanoate + CO2  (cytosol)
   Genes: k141_13_6 (can also be spontaneous)

16. 3-isopropylmalate dehydratase, EC 4.2.1.33
   3-Carboxy-2-hydroxy-4-methylpentanoate <-> 2-Isopropylmaleate + H2O  (cytosol)
   Genes: k141_0_194 or k141_0_195 or (k141_0_194 and k141_0_195)

17. L-threonine deaminase, EC 4.3.1.19
   L-Threonine -> 2-Oxobutanoate + Ammonium  (cytosol)
   Genes: k141_0_232 or k141_0_233 or k141_27_2 or k141_30_229

18. Isoleucine biosynthesi step i
   2-Oxobutanoate + Hydroxy ethyl Thiamin diphosphate -> (S)-2-Aceto-2-hydroxybutanoate + Thiamine diphosphate  (cytosol)
   Genes: k141_0_233 or (k141_0_232 and k141_0_233)